R_bromii_L263 (cumbof/muODE): L-lysine biosynthesis VI
Organism: an organism or community that the file does not name
8 reactions and 6 genes.

1. ATP:L-aspartate 4-phosphotransferase (rxn00337_c0), EC 2.7.2.4
   ATP + L-Aspartate <=> ADP + 4-Phospho-L-aspartate  (cytosol)
   Genes: NZ_DS480313_1_8

2. L-Aspartate-4-semialdehyde:NADP+ oxidoreductase (phosphorylating) (rxn01643_c0), EC 1.2.1.11
   Phosphate + NADP + L-Aspartate4-semialdehyde <=> H+ + NADPH + 4-Phospho-L-aspartate  (cytosol)
   Genes: NZ_DS480328_1_53

3. L-Aspartate-4-semialdehyde hydro-lyase (adding pyruvate and cyclizing) (rxn01644_c0), EC 4.3.3.7
   Pyruvate + L-Aspartate4-semialdehyde => H2O + H+ + (2S,4S)-4-Hydroxy-2,3,4,5-tetrahydrodipicolinate  (cytosol)
   Genes: NZ_DS480318_1_116

4. 2,3,4,5-Tetrahydrodipicolinate:NAD+ oxidoreductase (rxn02928_c0), EC 1.17.1.8
   H+ + NADH + (2S,4S)-4-Hydroxy-2,3,4,5-tetrahydrodipicolinate => H2O + NAD + tetrahydrodipicolinate  (cytosol)
   Genes: NZ_DS480318_1_117

5. LL-2,6-diaminoheptanedioate:2-oxoglutarate aminotransferase (rxn07441_c0), EC 2.6.1.83
   2-Oxoglutarate + LL-2,6-Diaminopimelate <=> H2O + H+ + L-Glutamate + tetrahydrodipicolinate  (cytosol)
   Genes: NZ_DS480318_1_10

6. 2,3,4,5-Tetrahydrodipicolinate:NADP+ oxidoreductase (rxn02929_c0), EC 1.17.1.8
   H+ + NADPH + (2S,4S)-4-Hydroxy-2,3,4,5-tetrahydrodipicolinate => H2O + NADP + tetrahydrodipicolinate  (cytosol)
   Genes: NZ_DS480318_1_117

7. LL-2,6-Diaminoheptanedioate 2-epimerase (rxn01974_c0), EC 5.1.1.7
   LL-2,6-Diaminopimelate <=> meso-2,6-Diaminopimelate  (cytosol)
   Genes: NZ_DS480318_1_9

8. meso-2,6-diaminoheptanedioate carboxy-lyase (L-lysine-forming) (rxn00313_c0), EC 4.1.1.20
   H+ + meso-2,6-Diaminopimelate => CO2 + L-Lysine  (cytosol)

Genes: NZ_DS480313_1_8, NZ_DS480328_1_53, NZ_DS480318_1_116, NZ_DS480318_1_9, NZ_DS480318_1_117, NZ_DS480318_1_10